One subsystem of Model Exported from COBRA Toolbox (emilpaulitz/PCM), a genome-scale metabolic model of an organism or community that the file does not name: 3 reactions and 2 genes.

- beta-D-glucose 6-phosphate ⇌ Glucose 1-phosphate in the chloroplast. Phosphoglucomutase (EC 5.4.2.2), encoded by ATTaz_0_5G50540.
- 2 H+, proton + Glucose 1-phosphate ⇌ D-Glucose 6-phosphate in the chloroplast. alpha-D-glucose 1,6-phosphomutase (EC 5.4.2.2), encoded by ATTaz_0_5G50540.
- Uridine triphosphate + H+, proton + Glucose 1-phosphate ⇌ Diphosphate, Pyrophosphate + UDP-Glucose in the chloroplast. UDPG pyrophosphorylase (EC 2.7.7.9), encoded by ATTaz_0_3G51470.

Subsystem: MetaCyc:UDP-alpha-D-glucose biosynthesis